SRR9206474.asm1 (Gibbons-Lab/2021_microbiome_course_data): Fructose and mannose metabolism
Organism: an organism or community that the file does not name
8 reactions and 9 genes.
The model file names no subsystems; reactions are grouped by the subsystem or pathway that their identifiers have in BiGG, VMH, KEGG or MetaCyc, so a group may be only a fragment of its pathway.

reaction | equation | compartment | EC | gene rule | PMID
A6PAG | ATP + D-Galactose -> ADP + D-Galactose 6-phosphate + H+ | cytosol | - | k141_3008_21 | -
A6PAG2 | ATP + Beta D-Galactose -> ADP + D-Galactose 6-phosphate + H+ | cytosol | - | k141_3008_21 | -
CD6P | CTP + D-Fructose 6-phosphate -> CDP + D-Fructose 1,6-bisphosphate + H+ | cytosol | - | k141_636_117 | -
FBA2: D Fructose 1 phosphate D glyceraldehyde 3 phosphate lyase | D-Fructose 1-phosphate <-> Dihydroxyacetone phosphate + D-Glyceraldehyde | cytosol | 4.1.2.13 | k141_2676_37 | -
ID6P | D-Fructose 6-phosphate + ITP -> D-Fructose 1,6-bisphosphate + H+ + IDP | cytosol | - | k141_636_117 | -
MAN1PT: Mannose 1 phosphate guanylyltransferase | GTP + H+ + D-Mannose 1-phosphate -> GDP-D-mannose + Diphosphate | cytosol | 2.7.7.13 | k141_2530_36 or k141_3174_36 or k141_709_44 | -
SBTD_D2: D sorbitol dehydrogenase  D fructose producing | NAD+ + D-Sorbitol -> D-Fructose + H+ + NADH | cytosol | 1.1.1.14, 1.1.1.15 | k141_1523_12 or k141_1864_38 or k141_1996_8 | -
r0191: UTP:D-fructose-6-phosphate 1-phosphotransferase EC:2.7.1.11 | D-Fructose 6-phosphate + UTP -> D-Fructose 1,6-bisphosphate + H+ + UDP | cytosol | - | k141_636_117 | -

Genes: k141_3008_21, k141_636_117, k141_2676_37, k141_2530_36, k141_3174_36, k141_709_44, k141_1523_12, k141_1864_38, k141_1996_8